Path2Models BMID000000142181: Terpenoid backbone biosynthesis
Organism: Ilumatobacter coccineum YM16-304
16 reactions and 17 genes.
The model assigns no subsystems; reactions are grouped by the KEGG pathway of their KEGG reaction, so a group may be only a fragment of its pathway. Arrows are two-way because the pipeline did not curate directions.

1. Acetyl-CoA:acetyl-CoA C-acetyltransferase, EC 2.3.1.16, 2.3.1.9
   CoA + acetoacetyl-CoA(4-) ⇌ 2 acetyl-CoA(4-)  (intracellular)
   Genes: YM304_01800 or YM304_10530 or YM304_12210 or YM304_13480 or YM304_15410 or YM304_32270 or YM304_37130

2. 1-Deoxy-D-xylulose-5-phosphate pyruvate-lyase (carboxylating), EC 2.2.1.7
   H(+) + pyruvate + D-glyceraldehyde 3-phosphate ⇌ CO(2) + 1-deoxy-D-xylulose 5-phosphate(2-)  (intracellular)
   Genes: YM304_12280

3. 1-Deoxy-D-xylulose-5-phosphate isomeroreductase, EC 1.1.1.267
   H(+) + NADPH + 1-deoxy-D-xylulose 5-phosphate(2-) ⇌ 2-C-methyl-D-erythritol 4-phosphate(2-) + NADP(+)  (intracellular)
   Genes: YM304_27440

4. CTP: 2-C-Methyl-D-erythritol 4-phosphate cytidylyltransferase, EC 2.7.7.60
   H(+) + diphosphate(3-) + 4-CDP-2-C-methyl-D-erythritol(2-) ⇌ H(+) + 2-C-methyl-D-erythritol 4-phosphate(2-) + CTP(3-)  (intracellular)
   Genes: YM304_04650

5. dimethyallyl diphosphate:NADP+ oxidoreductase, EC 1.17.1.2
   Dimethylallyl diphosphate + H2O + NADP(+) ⇌ H(+) + NADPH + 1-hydroxy-2-methyl-2-(E)-butenyl 4-diphosphate  (intracellular)
   Genes: YM304_25520

6. (E)-4-hydroxy-3-methylbut-2-en-1-yl-diphosphate:oxidized ferredoxin oxidoreductase (hydrating), EC 1.17.7.1
   H(+) + 2-C-methyl-D-erythritol 2,4-cyclic diphosphate(2-) + 2 reduced ferredoxin ⇌ 2 oxidized ferredoxin + H2O + 1-hydroxy-2-methyl-2-(E)-butenyl 4-diphosphate  (intracellular)
   Genes: YM304_27420

7. R08210, EC 1.17.1.2
   Dimethylallyl diphosphate + H2O + NAD(+) ⇌ H(+) + NADH(2-) + 1-hydroxy-2-methyl-2-(E)-butenyl 4-diphosphate  (intracellular)
   Genes: YM304_25520

8. isopentenyl-diphosphate:NAD(P)+ oxidoreductase, EC 1.17.1.2
   H2O + NADP(+) + Isopentenyl diphosphate ⇌ H(+) + NADPH + 1-hydroxy-2-methyl-2-(E)-butenyl 4-diphosphate  (intracellular)
   Genes: YM304_25520

9. isopentenyl-diphosphate:NAD+ oxidoreductase, EC 1.17.1.2
   H2O + NAD(+) + Isopentenyl diphosphate ⇌ H(+) + NADH(2-) + 1-hydroxy-2-methyl-2-(E)-butenyl 4-diphosphate  (intracellular)
   Genes: YM304_25520

10. ATP:4-(Cytidine 5'-diphospho)-2-C-methyl-D-erythritol 2-phosphotransferase, EC 2.7.1.148
   H(+) + 4-CDP-2-C-methyl-D-erythritol 2-phosphate + ADP ⇌ 4-CDP-2-C-methyl-D-erythritol(2-) + ATP  (intracellular)
   Genes: YM304_33060

11. 2-Phospho-4-(cytidine 5'-diphospho)-2-C-methyl-D-erythritol CMP-lyase (cyclizing), EC 4.6.1.12
   4-CDP-2-C-methyl-D-erythritol 2-phosphate ⇌ 2-C-methyl-D-erythritol 2,4-cyclic diphosphate(2-) + CMP  (intracellular)
   Genes: YM304_04660

12. GPPSYN-RXN, EC 2.5.1.1, 2.5.1.10, 2.5.1.29
   Dimethylallyl diphosphate + Isopentenyl diphosphate ⇌ Geranyl diphosphate + diphosphate(3-)  (intracellular)
   Genes: YM304_37400

13. Geranyl-diphosphate:isopentenyl-diphosphate geranyltrans-transferase, EC 2.5.1.1, 2.5.1.10, 2.5.1.29
   Geranyl diphosphate + Isopentenyl diphosphate ⇌ diphosphate(3-) + Farnesyl diphosphate  (intracellular)
   Genes: YM304_37400

14. (2E,6E)-farnesyl-diphosphate:isopentenyl-diphosphate cistransferase (adding 8 isopentenyl units), EC 2.5.1.31
   Farnesyl diphosphate + 8 Isopentenyl diphosphate ⇌ 8 diphosphate(3-) + Undecaprenyl diphosphate  (intracellular)
   Genes: YM304_24200

15. trans,trans-Farnesyl-diphosphate:isopentenyl-diphosphate farnesyltranstransferase, EC 2.5.1.29
   Farnesyl diphosphate + Isopentenyl diphosphate ⇌ diphosphate(3-) + Geranylgeranyl diphosphate  (intracellular)
   Genes: YM304_37400

16. (2E,6E)-farnesyl-diphosphate:isopentenyl-diphosphate farnesyltranstransferase (adding 4 isopentenyl units), EC 2.5.1.30
   Farnesyl diphosphate + 4 Isopentenyl diphosphate ⇌ 4 diphosphate(3-) + all-trans-Heptaprenyl diphosphate  (intracellular)
   Genes: YM304_03920

Genes: YM304_01800, YM304_10530, YM304_12210, YM304_13480, YM304_15410, YM304_32270, YM304_37130, YM304_12280, YM304_27440, YM304_04650, YM304_33060, YM304_04660, YM304_27420, YM304_25520, YM304_37400, YM304_24200, YM304_03920